ATLASmodel_new (apachecolab/GEM-Generation-Pipeline): Reactions with no subsystem (part 384 of 453)
Organism: an organism or community that the file does not name
133845 reactions.

111695. R107647
   Viomycin + 7-Methylguanosine 5'-phosphate <=> O-Phosphoviomycin + N7-Methylguanosine

111696. R107775
   Galactose + 7-Methylguanosine 5'-phosphate <=> Aldohexose 6-phosphate + N7-Methylguanosine

111697. R108197
   Threonate + 7-Methylguanosine 5'-phosphate <=> 4-Phospho-D-erythronate + N7-Methylguanosine

111698. R108331
   Destomysin + 7-Methylguanosine 5'-phosphate <=> 7''-O-Phosphohygromycin + N7-Methylguanosine

111699. R108633
   Nebularine + 7-Methylguanosine 5'-phosphate <=> Purine mononucleotide + N7-Methylguanosine

111700. R109233
   D-Hamamelose + 7-Methylguanosine 5'-phosphate <=> D-Hamamelose 2(1)-phosphate + N7-Methylguanosine

111701. R109497
   D-Erythrulose + 7-Methylguanosine 5'-phosphate <=> Erythrulose 1-phosphate + N7-Methylguanosine

111702. R109498
   D-Erythrulose + 7-Methylguanosine 5'-phosphate <=> D-Erythrulose 4-phosphate + N7-Methylguanosine

111703. R109892
   Sedoheptulose + 7-Methylguanosine 5'-phosphate <=> N7-Methylguanosine + alpha-D-Sedoheptulopyranose 7-phosphate

111704. R110054
   (5')ppPur-mRNA + 7-Methylguanosine 5'-phosphate <=> N7-Methylguanosine + 5'-Triphospho-[mRNA]

111705. R110284
   2-Acylglycerol + 7-Methylguanosine 5'-phosphate <=> 2-Acyl-sn-glycerol 3-phosphate + N7-Methylguanosine

111706. R110462
   Deoxynucleoside + N7-Methylguanosine 5'-diphosphate <=> Deoxynucleoside diphosphate + N7-Methylguanosine

111707. R110780
   O-Alkylglycerone + 7-Methylguanosine 5'-phosphate <=> O-Alkylglycerone phosphate + N7-Methylguanosine

111708. R110841
   3'-Ribonucleotide + N7-Methylguanosine <=> Nucleoside + 7-Methylguanosine 5'-phosphate

111709. R109013
   Reduced FMN|FMNH2| + 7-Methylguanosine 5'-phosphate <=> Reduced riboflavin + N7-Methylguanosine 5'-diphosphate

111710. R110422
   5'-Phospho-DNA + 7-Methylguanosine 5'-phosphate <=> DNA + N7-Methylguanosine 5'-diphosphate

111711. R110875
   3'-Ribonucleotide + 7-Methylguanosine 5'-phosphate <=> Nucleoside + N7-Methylguanosine 5'-diphosphate

111712. R111059
   Sucrose 6'-phosphate + 7-Methylguanosine 5'-phosphate <=> Sucrose + N7-Methylguanosine 5'-diphosphate

111713. R111195
   Phosphoribosyl-AMP + N7-Methylguanosine 5'-diphosphate <=> 1-(5-Phospho-D-ribosyl)-ATP + N7-Methylguanosine

111714. R111220
   (Glycerophosphate)n + N7-Methylguanosine <=> Glycerophosphoglycerol + 7-Methylguanosine 5'-phosphate

111715. R110225
   2-Acylglycerol + (Glycerophosphate)n <=> Glycerophosphoglycerol + 2-Acyl-sn-glycerol 3-phosphate

111716. R110739
   O-Alkylglycerone + (Glycerophosphate)n <=> Glycerophosphoglycerol + O-Alkylglycerone phosphate

111717. R110862
   3'-Ribonucleotide + Glycerophosphoglycerol <=> Nucleoside + (Glycerophosphate)n

111718. R107902
   Linamarin + alpha-D-Glucosylpoly(glycerol phosphate) <=> (Glycerophosphate)n + Linustatin

111719. R108059
   Stachyose + alpha-D-Glucosylpoly(glycerol phosphate) <=> (Glycerophosphate)n + Verbascose

111720. R108493
   Galactogen + alpha-D-Glucosylpoly(glycerol phosphate) <=> (Glycerophosphate)n + (1->6)-beta-D-Galactosylgalactogen

111721. R110291
   2-Acylglycerol + alpha-D-Glucosylpoly(glycerol phosphate) <=> (Glycerophosphate)n + 2-Acyl-3-O-(beta-D-galactosyl)-sn-glycerol

111722. R110612
   Methylazoxymethanol + alpha-D-Glucosylpoly(glycerol phosphate) <=> Cycasin + (Glycerophosphate)n

111723. R110532
   Methylazoxymethanol + k-Strophanthin-beta <=> Cycasin + Cymarin

111724. R110533
   Methylazoxymethanol + Pelargonidin 3-O-sophoroside <=> Cycasin + Pelargonidin 3-O-glucoside

111725. R110534
   Methylazoxymethanol + Cyanidin 3-O-sophoroside <=> Cycasin + Chrysanthemin

111726. R110535
   Methylazoxymethanol + Delphinidin 3-O-sophoroside <=> Cycasin + Delphinidin 3-O-glucoside

111727. R110536
   Methylazoxymethanol + Dihydrozeatin-O-glucoside <=> Cycasin + Dihydrozeatin

111728. R110538
   Methylazoxymethanol + Kanokoside D <=> Cycasin + Patrinoside

111729. R110539
   Methylazoxymethanol + Timosaponin A-III <=> Cycasin + Asparagoside A

111730. R110540
   Methylazoxymethanol + Akeboside Std <=> Cycasin + Hederagenin 3-O-arabinoside

111731. R110542
   Methylazoxymethanol + Zizybeoside II <=> Cycasin + Zizybeoside I

111732. R110543
   Methylazoxymethanol + Scopoloside I <=> Cycasin + Scopoloside II

111733. R110544
   Methylazoxymethanol + Genipin 1-beta-gentiobioside <=> Cycasin + Geniposide

111734. R110545
   Methylazoxymethanol + Clematichinenoside C <=> Cycasin + Huzhongoside B

111735. R110546
   Methylazoxymethanol + trans-Crocetin (beta-D-glucosyl) (beta-D-gentibiosyl) ester <=> Cycasin + Bis(beta-D-glucosyl) crocetin

111736. R110548
   Methylazoxymethanol + Multiflorin B <=> Cycasin + Afzelin

111737. R110550
   Methylazoxymethanol + Condurango glycoside A0 <=> Cycasin + Condurango glycoside A

111738. R110551
   Methylazoxymethanol + Astragaloside VI <=> Cycasin + Astragaloside IV

111739. R110553
   Methylazoxymethanol + Magnoloside C <=> Cycasin + Magnoloside B

111740. R110554
   Methylazoxymethanol + Lividomycin A <=> Cycasin + Lividomycin B

111741. R110555
   Methylazoxymethanol + Spinosin <=> Cycasin + Swertisin

111742. R110558
   Methylazoxymethanol + 6-O-Glc-paromamine <=> Cycasin + Paromamine

111743. R110559
   Methylazoxymethanol + 13-Sophorosyloxydocosanoic acid <=> Cycasin + 13-beta-D-Glucosyloxydocosanoate

111744. R110560
   Methylazoxymethanol + Kojibiose <=> Cycasin + Galactose

111745. R110561
   Methylazoxymethanol + Maltulose <=> Cycasin + Sorbose

111746. R110562
   Methylazoxymethanol + Melibiulose <=> Cycasin + Sorbose

111747. R110563
   Methylazoxymethanol + Turanose <=> Cycasin + Sorbose

111748. R110564
   Methylazoxymethanol + Soyasaponin III <=> Cycasin + Soyasapogenol B 3-O-D-glucuronide

111749. R110565
   Methylazoxymethanol + beta-D-Gentiobiosyl crocetin <=> Cycasin + beta-D-Glucosyl crocetin

111750. R110566
   Methylazoxymethanol + beta-D-Galactosyl-(1->4)-L-rhamnose <=> L-Rhamnose + Cycasin

111751. R110567
   Methylazoxymethanol + D-Man-alpha-(1->3)-D-Glc-beta-(1->4)-D-Glc-alpha-1-diphospho-ditrans,octacis-undecaprenol <=> Cycasin + D-Glc-beta-(1->4)-Glc-alpha-1-diphospho-ditrans,octacis-undecaprenol

111752. R110568
   Methylazoxymethanol + 2-O-[2-O-(alpha-D-Mannopyranosyl)-alpha-D-glucopyranosyl]-3-phospho-D-glycerate <=> Cycasin + 2-(alpha-D-Mannosyl)-3-phosphoglycerate

111753. R110569
   Methylazoxymethanol + D-Glc-beta-(1->4)-Glc-alpha-1-diphospho-ditrans,octacis-undecaprenol <=> Cycasin + alpha-D-Galactosyl-diphosphoundecaprenol

111754. R110570
   Methylazoxymethanol + D-Man-beta-(1->4)-GlcA-beta-(1->2)-D-Man-alpha-(1->3)-D-Glc-beta-(1->4)-D-Glc-alpha-1-diphospho-ditrans,octacis-undecaprenol <=> Cycasin + D-GlcA-beta-(1->2)-D-Man-alpha-(1->3)-D-Glc-beta-(1->4)-D-Glc-alpha-1-diphospho-ditrans,octacis-undecaprenol

111755. R110571
   Methylazoxymethanol + Convalloside <=> Cycasin + Convallatoxin

111756. R110573
   Methylazoxymethanol + 2'-Deamino-2'-hydroxyparomamine <=> Cycasin + 2-Deoxystreptamine

111757. R110574
   Methylazoxymethanol + 3-O-alpha-D-Glucopyranosyl-L-rhamnopyranose <=> L-Rhamnose + Cycasin

111758. R110576
   Methylazoxymethanol + 3-O-(alpha-D-Mannosyl)-L-threonyl-[protein] <=> Cycasin + Myosin heavy chain

111759. R110577
   Methylazoxymethanol + Ginsenoside Rd <=> Cycasin + Ginsenoside F2

111760. R110579
   Methylazoxymethanol + beta-D-Gal-(1->3)-alpha-D-GalNAc-(1->3)-alpha-D-GalNAc-diphospho-ditrans,octacis-undecaprenol <=> Cycasin + alpha-D-GalNAc-(1->3)-alpha-D-GalNAc-diphospho-ditrans,octacis-undecaprenol

111761. R110580
   Methylazoxymethanol + alpha-D-Gal-(1->3)-(alpha-L-Fuc-(1->2))-beta-D-Gal-(1->3)-alpha-D-GalNAc-(1->3)-alpha-D-GalNAc-diphospho-ditrans,octacis-undecaprenol <=> Cycasin + alpha-L-Fuc-(1->2)-beta-D-Gal-(1->3)-alpha-D-GalNAc-(1->3)-alpha-D-GalNAc-diphospho-ditrans,octacis-undecaprenol

111762. R110581
   Methylazoxymethanol + Gypenoside XVII <=> Cycasin + Ginsenoside F2

111763. R110582
   Methylazoxymethanol + Ginsenoside Rb1 <=> Cycasin + Gypenoside XVII

111764. R110583
   Methylazoxymethanol + Ginsenoside Rb1 <=> Cycasin + Ginsenoside Rd

111765. R110584
   Methylazoxymethanol + Galactosyl-1-alkyl-2-acylglycerol <=> Cycasin + 1-Alkyl-2-acylglycerol

111766. R110585
   Methylazoxymethanol + Cellobionate <=> D-Gluconic acid + Cycasin

111767. R110586
   Methylazoxymethanol + 2-Acyl-3-O-(beta-D-galactosyl)-sn-glycerol <=> Cycasin + 2-Acylglycerol

111768. R110587
   Methylazoxymethanol + O-D-Mannosylprotein <=> Tropomyosin + Cycasin

111769. R110588
   Methylazoxymethanol + Glucosylated DNA <=> DNA + Cycasin

111770. R110589
   Methylazoxymethanol + Thevetin A <=> Cycasin + Boivinide A

111771. R110590
   Methylazoxymethanol + 13-beta-D-Glucosyloxydocosanoate <=> Cycasin + 13-Hydroxydocosanoic acid

111772. R110591
   Methylazoxymethanol + D-Mannosyl-L-rhamnosyl-D-galactose-1-diphospholipid <=> Cycasin + alpha-L-Rhamnosyl-(1->3)-alpha-D-galactosyl-diphosphoundecaprenol

111773. R110593
   Methylazoxymethanol + tRNA(Asp)-O-5''-beta-D-mannosylqueuosine <=> Cycasin + tRNA(Asp)-queuosine

111774. R110594
   Methylazoxymethanol + 1,3-beta-D-Galactosyl-N-acetyl-D-glucosaminyl-1,3-beta-D-galactosyl-1,4-D-glucosylceramide <=> Cycasin + N-Acetyl-beta-D-glucosaminyl-(1->3)-beta-D-galactosyl-(1->4)-beta-D-glucosyl-(1<->1)-ceramide

111775. R110595
   Methylazoxymethanol + D-Galactosyl-N-acetyl-D-galactosaminyl-(N-acetylneuraminyl)-D-galactosyl-D-glucosylceramide <=> Cycasin + N-Acetyl-D-galactosaminyl-(N-acetylneuraminyl)-D-galactosyl-D-glucosylceramide

111776. R110596
   Methylazoxymethanol + (1->6)-beta-D-Galactosylgalactogen <=> Cycasin + Galactogen

111777. R110597
   Methylazoxymethanol + alpha-D-Mannosyl-1,6-(N-acetyl-beta-D-glucosaminyl-1,2-alpha-D-mannosyl-1,3)-beta-D-mannosyl-R <=> Cycasin + N-Acetyl-beta-D-glucosaminyl-1,2-alpha-D-mannosyl-1,3-(R1)-beta-D-mannosyl-R2

111778. R110598
   Methylazoxymethanol + beta-D-Galactosyl-(1->4)-N-acetyl-beta-D-glucosaminyl-(1->3)-beta-D-galactosyl-(1->4)-beta-D-glucosyl-(1<->1)-ceramide <=> Cycasin + N-Acetyl-beta-D-glucosaminyl-(1->3)-beta-D-galactosyl-(1->4)-beta-D-glucosyl-(1<->1)-ceramide

111779. R110599
   Methylazoxymethanol + 6-alpha-Maltosylglucose <=> Isomaltose + Cycasin

111780. R110602
   Methylazoxymethanol + 6F-alpha-D-Galactosylsucrose <=> Sucrose + Cycasin

111781. R110603
   Methylazoxymethanol + D-Glucosyldihydrosphingosine <=> Sphinganine + Cycasin

111782. R110604
   Methylazoxymethanol + D-Galactosyl-(1->4)-beta-D-glucosyl-R <=> beta-D-Galactoside + Cycasin

111783. R110605
   Methylazoxymethanol + GA1 <=> Cycasin + GA2

111784. R110606
   Methylazoxymethanol + (-)-Menthyl O-beta-D-glucoside <=> (-)-Menthol + Cycasin

111785. R110607
   Methylazoxymethanol + Isolychnose <=> Raffinose + Cycasin

111786. R110608
   Methylazoxymethanol + Isolychnose <=> Cycasin + Melezitose

111787. R110610
   Methylazoxymethanol + Isovitexin 2''-O-beta-D-glucoside <=> Cycasin + Isovitexin

111788. R110611
   Methylazoxymethanol + beta-D-Glucosylpoly(ribitol phosphate) <=> Poly(ribitol phosphate) + Cycasin

111789. R110613
   Methylazoxymethanol + alpha-D-Mannosyl-1,3-(R1)-beta-D-mannosyl-R2 <=> beta-D-Galactoside + Cycasin

111790. R110614
   Methylazoxymethanol + alpha-D-Mannosylchitobiosyldiphosphodolichol <=> Cycasin + N,N'-Diacetylchitobiosyldiphosphodolichol

111791. R110615
   Methylazoxymethanol + 2-(alpha-D-Galactosyl)-sn-glycerol 3-phosphate <=> sn-Glycerol 3-phosphate + Cycasin

111792. R110616
   Methylazoxymethanol + 1,3-beta-D-Galactosyl-N-acetyl-D-glucosaminyl-R <=> Cycasin + N-Acetyl-beta-D-glucosaminide

111793. R110617
   Methylazoxymethanol + alpha-Galactosyl-(1-6)-alpha-galactosyl-(1-6)-alpha-galactosyl-(1-6)-alpha-galactosyl-(1-6)-alpha-glucosyl-(1-2)-beta-fructose <=> Cycasin + Verbascose

111794. R110618
   Methylazoxymethanol + 5-O-(Indol-3-ylacetyl-myo-inositol) D-galactoside <=> Cycasin + Indole-3-acetyl-myo-inositol

111795. R110619
   Methylazoxymethanol + alpha-D-Galactosyl-(1,1')-sn-glycerol 3-phosphate <=> sn-Glycerol 3-phosphate + Cycasin

111796. R110620
   Methylazoxymethanol + 1-(beta-D-Galactosyl)-2-(2-hydroxyacyl)sphingosine <=> Cycasin + 2-(2-Hydroxyacyl)sphingosine

111797. R110622
   Methylazoxymethanol + 1,2-D-Glucosyl-5-D-(galactosyloxy)-L-lysine-procollagen <=> Cycasin + 5-(D-Galactosyloxy)-L-lysine-procollagen

111798. R110623
   Methylazoxymethanol + 1,6-alpha-D-Mannosyl-1,6-alpha-D-mannosyloligosaccharide <=> Cycasin + 1,6-alpha-D-Mannosyloligosaccharide

111799. R110624
   Methylazoxymethanol + D-Galactosyl-(1->3)-beta-D-galactosyl-(1->4)-beta-D-glucosyl-R <=> Cycasin + D-Galactosyl-(1->4)-beta-D-glucosyl-R

111800. R110625
   Methylazoxymethanol + Peptide beta-D-galactosyl-(1->3)-N-acetyl-alpha-D-galactosaminyl-L-serine <=> Cycasin + [Protein]-3-O-(N-acetyl-D-glucosaminyl)-L-serine

111801. R110626
   Methylazoxymethanol + beta-D-Galactosyl-beta-1,4-N-acetyl-D-glucosaminylglycopeptide <=> Glycopeptide + Cycasin

111802. R110628
   Methylazoxymethanol + alpha-D-Galactosyl-1,3-beta-D-galactosyl-1,4-N-acetyl-D-glucosamine <=> N-Acetyllactosamine + Cycasin

111803. R110629
   Methylazoxymethanol + alpha-D-Galactosyl-1,3-beta-D-galactosyl-1,4-N-acetyl-D-glucosaminyl-R <=> beta-D-Galactosyl-(1->4)-beta-N-acetyl-D-glucosaminyl-R + Cycasin

111804. R110630
   Methylazoxymethanol + alpha-D-Galactosyl-(1,3)-[alpha-L-fucosyl-(1,2)]-D-galactoside <=> Cycasin + alpha-L-Fucosyl-1,2-beta-D-galactoside

111805. R110631
   Methylazoxymethanol + Melibiitol <=> Mannitol + Cycasin

111806. R110633
   Methylazoxymethanol + Gal-alpha1->3(Fuc-alpha1->2)Gal-beta1->3GlcNAc-beta1->3LacCer <=> Cycasin + Fuc-alpha1->2Gal-beta1->3GlcNAc-beta1->3Gal-beta1->4Glc-beta1-1'Cer

111807. R110634
   Methylazoxymethanol + alpha-D-Mannosyl-beta-D-mannosyl-diacetylchitobiosyldiphosphodolichol <=> Cycasin + alpha-D-Mannosylchitobiosyldiphosphodolichol

111808. R110635
   Methylazoxymethanol + Umbelliferose <=> Sucrose + Cycasin

111809. R110636
   Methylazoxymethanol + Verbascose <=> Cycasin + Stachyose

111810. R110637
   Methylazoxymethanol + Trigalactosyl-diacylglycerol <=> Cycasin + Digalactosyl-diacylglycerol

111811. R110638
   Methylazoxymethanol + Digalactosyl-diacylglycerol <=> Cycasin + 1,2-Diacyl-3-beta-D-galactosyl-sn-glycerol

111812. R110639
   Methylazoxymethanol + Deoxyloganin <=> Cycasin + 7-Deoxyloganetin

111813. R110640
   Methylazoxymethanol + GD1b <=> Cycasin + GD2

111814. R110641
   Methylazoxymethanol + Cellopentaose <=> Cycasin + Glucomannan

111815. R110642
   Methylazoxymethanol + alpha-Kojibiosyldiacylglycerol <=> Cycasin + 1,2-Diacyl-3-beta-D-galactosyl-sn-glycerol

111816. R110644
   Methylazoxymethanol + 1-alpha-D-{(1,4)-alpha-D-Glucosyl}(n-1)-alpha-D-glucopyranoside <=> alpha,alpha-Trehalose + Cycasin

111817. R110645
   Methylazoxymethanol + 1-alpha-D-{(1,4)-alpha-D-Glucosyl}(n-1)-alpha-D-glucopyranoside <=> Cellobiose + Cycasin

111818. R110646
   Methylazoxymethanol + Lactulose <=> D-Fructose + Cycasin

111819. R110647
   Methylazoxymethanol + Gracillin <=> Cycasin + Yamogenin 3-O-neohesperidoside

111820. R110648
   Methylazoxymethanol + Parillin <=> Cycasin + Sarsasapogenin 3-O-4G-rhamnosylsophoroside

111821. R110649
   Methylazoxymethanol + Protodioscin <=> Cycasin + 26-Deglucoprotodioscin

111822. R110650
   Methylazoxymethanol + Melezitose <=> Sucrose + Cycasin

111823. R110651
   Methylazoxymethanol + Sesamose <=> Cycasin + 6F-alpha-D-Galactosylsucrose

111824. R110652
   Methylazoxymethanol + Sophorose <=> D-Glucose + Cycasin

111825. R110653
   Methylazoxymethanol + Linustatin <=> Cycasin + Linamarin

111826. R110654
   Methylazoxymethanol + Neolinustatin <=> Cycasin + Lotaustralin

111827. R110655
   Methylazoxymethanol + Amygdalin <=> Prunasin + Cycasin

111828. R110656
   Methylazoxymethanol + Musennin <=> Cycasin + Desglucomusennin

111829. R110657
   Methylazoxymethanol + Spinasaponin A <=> Cycasin + Oleanoic acid 3-O-glucuronide

111830. R110658
   Methylazoxymethanol + Kalbreclasine <=> Cycasin + Narciclasine

111831. R110659
   Methylazoxymethanol + Bougainvillein-r-I <=> Cycasin + Betanin

111832. R110660
   Methylazoxymethanol + Crocin <=> Cycasin + trans-Crocetin (beta-D-glucosyl) (beta-D-gentibiosyl) ester

111833. R110661
   Methylazoxymethanol + Cyanidin 3-O-(6''-glucosyl-2''-xylosylgalactoside) <=> Cycasin + Cyanidin 3-O-(beta-D-xylosyl-(1->2)-beta-D-galactoside)

111834. R110662
   Methylazoxymethanol + Decuroside III <=> Cycasin + Nodakenin

111835. R110664
   Methylazoxymethanol + k-Strophanthoside <=> Cycasin + k-Strophanthin-beta

111836. R110665
   Methylazoxymethanol + Avenacoside B <=> Cycasin + Avenacoside A

111837. R110666
   Methylazoxymethanol + Deltonin <=> Cycasin + Yamogenin 3-O-neohesperidoside

111838. R110667
   Methylazoxymethanol + Vernoflexuoside <=> Cycasin + Zaluzanin C

111839. R110668
   Methylazoxymethanol + Rhododendrin <=> Cycasin + 4-(4-Hydroxyphenyl)-2-butanol

111840. R110669
   Methylazoxymethanol + Geniposide <=> Cycasin + Genipin

111841. R110670
   Methylazoxymethanol + Echinacoside <=> Cycasin + Verbascoside

111842. R110673
   Methylazoxymethanol + Lactitol dihydrate <=> Mannitol + Cycasin

111843. R110674
   Methylazoxymethanol + Flavonol 3-O-beta-D-glucosyl-(1->2)-beta-D-glucosyl-(1->2)-beta-D-glucoside <=> Cycasin + Flavonol 3-O-beta-D-glucosyl-(1->2)-beta-D-glucoside

111844. R110675
   Methylazoxymethanol + 2-(alpha-D-Mannosyl)-3-phosphoglycerate <=> 3-Phospho-D-glycerate + Cycasin

111845. R110676
   Methylazoxymethanol + 7-Deoxyloganate <=> Cycasin + 7-Deoxyloganetate

111846. R110677
   Methylazoxymethanol + 8-Epiiridodial glucoside <=> Cycasin + cis-trans-Nepetalactol

111847. R110678
   Methylazoxymethanol + Quercetin 3-O-beta-D-glucosyl-(1->2)-beta-D-glucoside <=> Cycasin + Quercetin 3-O-glucoside

111848. R110679
   Methylazoxymethanol + Quercetin 3-O-beta-D-glucosyl-(1->2)-beta-D-glucosyl-(1->2)-beta-D-glucoside <=> Cycasin + Quercetin 3-O-beta-D-glucosyl-(1->2)-beta-D-glucoside

111849. R91054
   Raffinose + Quercetin 3-O-beta-D-glucosyl-(1->2)-beta-D-glucosyl-(1->2)-beta-D-glucoside <=> Lychnose + Quercetin 3-O-beta-D-glucosyl-(1->2)-beta-D-glucoside

111850. R96955
   Sphinganine + Quercetin 3-O-beta-D-glucosyl-(1->2)-beta-D-glucosyl-(1->2)-beta-D-glucoside <=> D-Glucosyldihydrosphingosine + Quercetin 3-O-beta-D-glucosyl-(1->2)-beta-D-glucoside

111851. R97354
   Tropomyosin + Quercetin 3-O-beta-D-glucosyl-(1->2)-beta-D-glucosyl-(1->2)-beta-D-glucoside <=> O-D-Mannosylprotein + Quercetin 3-O-beta-D-glucosyl-(1->2)-beta-D-glucoside

111852. R97538
   Prunasin + Quercetin 3-O-beta-D-glucosyl-(1->2)-beta-D-glucoside <=> Quercetin 3-O-glucoside + Amygdalin

111853. R107200
   Sorbose + Quercetin 3-O-beta-D-glucosyl-(1->2)-beta-D-glucoside <=> Quercetin 3-O-glucoside + Melibiulose

111854. R107173
   Sorbose + Cyanidin 3-O-(6''-glucosyl-2''-xylosylgalactoside) <=> Melibiulose + Cyanidin 3-O-(beta-D-xylosyl-(1->2)-beta-D-galactoside)

111855. R107174
   Sorbose + Decuroside III <=> Nodakenin + Melibiulose

111856. R107176
   Sorbose + k-Strophanthoside <=> k-Strophanthin-beta + Melibiulose

111857. R97522
   Prunasin + k-Strophanthoside <=> Amygdalin + k-Strophanthin-beta

111858. R107949
   Linamarin + k-Strophanthoside <=> Linustatin + k-Strophanthin-beta

111859. R107979
   Stachyose + k-Strophanthin-beta <=> Verbascose + Cymarin

111860. R95924
   alpha,alpha'-Trehalose 6-phosphate + Verbascose <=> D-Glucose 6-phosphate + alpha-Galactosyl-(1-6)-alpha-galactosyl-(1-6)-alpha-galactosyl-(1-6)-alpha-galactosyl-(1-6)-alpha-glucosyl-(1-2)-beta-fructose

111861. R97471
   Prunasin + alpha-Galactosyl-(1-6)-alpha-galactosyl-(1-6)-alpha-galactosyl-(1-6)-alpha-galactosyl-(1-6)-alpha-glucosyl-(1-2)-beta-fructose <=> Verbascose + Amygdalin

111862. R107401
   Nigerose + Verbascose <=> D-Glucose + alpha-Galactosyl-(1-6)-alpha-galactosyl-(1-6)-alpha-galactosyl-(1-6)-alpha-galactosyl-(1-6)-alpha-glucosyl-(1-2)-beta-fructose

111863. R107386
   Nigerose + 26-Desgluco-avenacoside B <=> D-Glucose + Avenacoside B

111864. R107393
   Nigerose + 2-Acylglycerol <=> D-Glucose + 2-Acyl-3-O-(beta-D-galactosyl)-sn-glycerol

111865. R107395
   Nigerose + 1,2-Diacyl-3-beta-D-galactosyl-sn-glycerol <=> D-Glucose + Digalactosyl-diacylglycerol

111866. R107397
   Nigerose + 6F-alpha-D-Galactosylsucrose <=> D-Glucose + Sesamose

111867. R107398
   Nigerose + Tricalcium phosphate <=> Orthophosphate + D-Glucose + alpha-D-Glucose 3-phosphate

111868. R107636
   Viomycin + alpha-D-Glucose 3-phosphate <=> D-Glucose + O-Phosphoviomycin

111869. R107593
   Viomycin + Dihydrostreptomycin 6,3''-bis-phosphate <=> O-Phosphoviomycin + Dihydrostreptomycin 3''-phosphate

111870. R107595
   Viomycin + N-Acetyl-D-glucosamine 1,6-bisphosphate <=> O-Phosphoviomycin + N-Acetyl-D-glucosamine 1-phosphate

111871. R107596
   Viomycin + L-Fucose 1-phosphate <=> L-Rhamnose + O-Phosphoviomycin

111872. R107598
   Viomycin + Uridine 2'-phosphate <=> Uridine + O-Phosphoviomycin

111873. R107599
   Viomycin + 1-(5-Phosphoribosyl)imidazole-4-acetate <=> O-Phosphoviomycin + (1-Ribosylimidazole)-4-acetate

111874. R107601
   Viomycin + ADPribose 2'-phosphate <=> ADP-ribose + O-Phosphoviomycin

111875. R107602
   Viomycin + 5'-Phospho-DNA <=> DNA + O-Phosphoviomycin

111876. R107603
   Viomycin + N-Glycolyl-D-mannosamine 6-phosphate <=> O-Phosphoviomycin + N-Glycolyl-D-glucosamine

111877. R107605
   Viomycin + Cytidine 2'-phosphate <=> Cytidine + O-Phosphoviomycin

111878. R107607
   Viomycin + Sorbose 1-phosphate <=> Sorbose + O-Phosphoviomycin

111879. R107074
   Sorbose + O-Alkylglycerone phosphate <=> O-Alkylglycerone + Sorbose 1-phosphate

111880. R106875
   Salicin + O-Alkylglycerone phosphate <=> O-Alkylglycerone + Salicin 6-phosphate

111881. R107297
   Geraniol + O-Alkylglycerone phosphate <=> Polyprenyl phosphate + O-Alkylglycerone

111882. R107631
   Viomycin + O-Alkylglycerone phosphate <=> O-Alkylglycerone + O-Phosphoviomycin

111883. R107762
   Galactose + O-Alkylglycerone phosphate <=> O-Alkylglycerone + Aldohexose 6-phosphate

111884. R108184
   Threonate + O-Alkylglycerone phosphate <=> O-Alkylglycerone + 4-Phospho-D-erythronate

111885. R108318
   Destomysin + O-Alkylglycerone phosphate <=> O-Alkylglycerone + 7''-O-Phosphohygromycin

111886. R108620
   Nebularine + O-Alkylglycerone phosphate <=> O-Alkylglycerone + Purine mononucleotide

111887. R109217
   D-Hamamelose + O-Alkylglycerone phosphate <=> O-Alkylglycerone + D-Hamamelose 2(1)-phosphate

111888. R109471
   D-Erythrulose + O-Alkylglycerone phosphate <=> O-Alkylglycerone + Erythrulose 1-phosphate

111889. R109472
   D-Erythrulose + O-Alkylglycerone phosphate <=> O-Alkylglycerone + D-Erythrulose 4-phosphate

111890. R109879
   Sedoheptulose + O-Alkylglycerone phosphate <=> O-Alkylglycerone + alpha-D-Sedoheptulopyranose 7-phosphate

111891. R109872
   Sedoheptulose + Nucleoside 2'-phosphate <=> Nucleoside + alpha-D-Sedoheptulopyranose 7-phosphate

111892. R109874
   Sedoheptulose + 3'-Phosphopolynucleotide <=> tRNA + alpha-D-Sedoheptulopyranose 7-phosphate

111893. R109875
   Sedoheptulose + Deoxy-5-methylcytidylate <=> 5-Methyl-2'-deoxycytidine + alpha-D-Sedoheptulopyranose 7-phosphate

111894. R109876
   Sedoheptulose + Pyrimidine 5'-nucleotide <=> Pyrimidine nucleoside + alpha-D-Sedoheptulopyranose 7-phosphate

111895. R109877
   Sedoheptulose + 2'-Phosphoadenylylsulfate <=> Adenylyl sulfate + alpha-D-Sedoheptulopyranose 7-phosphate

111896. R109880
   Sedoheptulose + Streptomycin 3''-phosphate <=> Streptomycin + alpha-D-Sedoheptulopyranose 7-phosphate

111897. R109882
   Sedoheptulose + D-Galactosamine 1-phosphate <=> D-Glucosamine + alpha-D-Sedoheptulopyranose 7-phosphate

111898. R109884
   Sedoheptulose + alpha-D-Glucose 3-phosphate <=> D-Glucose + alpha-D-Sedoheptulopyranose 7-phosphate

111899. R109885
   Sedoheptulose + 2-Deoxystreptamine phospahte <=> 2-Deoxystreptamine + alpha-D-Sedoheptulopyranose 7-phosphate

111900. R109886
   Sedoheptulose + Adenosine 2',5'-bisphosphate <=> AMP + alpha-D-Sedoheptulopyranose 7-phosphate

111901. R109887
   Sedoheptulose + 5-Fluorodeoxyuridine monophosphate <=> 5-Fluorodeoxyuridine + alpha-D-Sedoheptulopyranose 7-phosphate

111902. R109889
   Sedoheptulose + 1-Alkyl-sn-glycero-3-phosphate <=> 1-Alkyl-sn-glycerol + alpha-D-Sedoheptulopyranose 7-phosphate

111903. R109890
   Sedoheptulose + 2-Acyl-sn-glycerol 3-phosphate <=> 2-Acylglycerol + alpha-D-Sedoheptulopyranose 7-phosphate

111904. R109891
   Sedoheptulose + 2-Deoxystreptamine 4-phosphate <=> 2-Deoxystreptamine + alpha-D-Sedoheptulopyranose 7-phosphate

111905. R109893
   Sedoheptulose + S-Methyl-5-thio-D-ribose 1-phosphate <=> 5-Methylthio-D-ribose + alpha-D-Sedoheptulopyranose 7-phosphate

111906. R109894
   Sedoheptulose + Dihydrostreptomycin 3''-phosphate <=> Dihydrostreptomycin + alpha-D-Sedoheptulopyranose 7-phosphate

111907. R109895
   Sedoheptulose + S-Methyl-3-phospho-1-thio-D-glycerate <=> S-Methyl-1-thio-D-glycerate + alpha-D-Sedoheptulopyranose 7-phosphate

111908. R109898
   Sedoheptulose + Dihydroneopterin phosphate <=> 2-Amino-4-hydroxy-6-(D-erythro-1,2,3-trihydroxypropyl)-7,8-dihydropteridine + alpha-D-Sedoheptulopyranose 7-phosphate

111909. R109901
   Sedoheptulose + 1-Phosphatidyl-D-myo-inositol 4,5-bisphosphate <=> 1-Phosphatidyl-1D-myo-inositol 3-phosphate + alpha-D-Sedoheptulopyranose 7-phosphate

111910. R109902
   Sedoheptulose + 2-(alpha-D-Galactosyl)-sn-glycerol 3-phosphate <=> 2-(beta-D-Glucosyl)-sn-glycerol + alpha-D-Sedoheptulopyranose 7-phosphate

111911. R109903
   Sedoheptulose + 3'-Deoxydihydrostreptomycin 6,3''-bis-phosphate <=> 3'-Deoxydihydrostreptomycin 6-phosphate + alpha-D-Sedoheptulopyranose 7-phosphate

111912. R104250
   3'-Deoxydihydrostreptomycin 6-phosphate + 1-(5'-Phosphoribosyl)-5-amino-4-imidazolecarboxamide <=> Acadesine + 3'-Deoxydihydrostreptomycin 3'alpha,6-bisphosphate

111913. R103351
   alpha-D-Glucose 1,6-bisphosphate + Acadesine <=> D-Glucose 6-phosphate + 1-(5'-Phosphoribosyl)-5-amino-4-imidazolecarboxamide

111914. R104666
   4-Amino-5-hydroxymethyl-2-methylpyrimidine + 1-(5'-Phosphoribosyl)-5-amino-4-imidazolecarboxamide <=> 4-Amino-2-methyl-5-phosphomethylpyrimidine + Acadesine

111915. R104541
   4-Amino-5-hydroxymethyl-2-methylpyrimidine + (9S,10S)-10-Hydroxy-9-(phosphonooxy)octadecanoate <=> 4-Amino-2-methyl-5-phosphomethylpyrimidine + (9R,10R)-Dihydroxyoctadecanoic acid

111916. R104542
   4-Amino-5-hydroxymethyl-2-methylpyrimidine + Sucrose 6-phosphate <=> Sucrose + 4-Amino-2-methyl-5-phosphomethylpyrimidine

111917. R104550
   4-Amino-5-hydroxymethyl-2-methylpyrimidine + 2-O-(6-Phospho-alpha-mannosyl)-D-glycerate <=> 4-Amino-2-methyl-5-phosphomethylpyrimidine + 2(alpha-D-Mannosyl)-D-glycerate

111918. R104559
   4-Amino-5-hydroxymethyl-2-methylpyrimidine + 3-Dehydro-D-glucose 6-phosphate <=> 4-Amino-2-methyl-5-phosphomethylpyrimidine + 3-Keto-beta-D-galactose

111919. R104560
   4-Amino-5-hydroxymethyl-2-methylpyrimidine + Phospho-anandamide <=> 4-Amino-2-methyl-5-phosphomethylpyrimidine + Anandamide

111920. R104562
   4-Amino-5-hydroxymethyl-2-methylpyrimidine + UDP-N-acetyl-alpha-D-glucosamine 3'-phosphate <=> UDP-N-acetyl-alpha-D-glucosamine|UDP-N-acetyl-D-glucosamine|UDP-N-acetylglucosamine| + 4-Amino-2-methyl-5-phosphomethylpyrimidine

111921. R104569
   4-Amino-5-hydroxymethyl-2-methylpyrimidine + (4S)-4-Hydroxy-5-phosphonooxypentane-2,3-dione <=> 4-Amino-2-methyl-5-phosphomethylpyrimidine + (4S)-4,5-Dihydroxypentan-2,3-dione

111922. R104573
   4-Amino-5-hydroxymethyl-2-methylpyrimidine + Sucrose 6'-phosphate <=> Sucrose + 4-Amino-2-methyl-5-phosphomethylpyrimidine

111923. R104587
   4-Amino-5-hydroxymethyl-2-methylpyrimidine + 3'-Ribonucleotide <=> Nucleoside + 4-Amino-2-methyl-5-phosphomethylpyrimidine

111924. R104588
   4-Amino-5-hydroxymethyl-2-methylpyrimidine + Reduced FMN|FMNH2| <=> Reduced riboflavin + 4-Amino-2-methyl-5-phosphomethylpyrimidine

111925. R104589
   4-Amino-5-hydroxymethyl-2-methylpyrimidine + 5-Amino-6-(5'-phospho-D-ribitylamino)uracil <=> 4-Amino-2-methyl-5-phosphomethylpyrimidine + 5-Amino-6-(1-D-ribitylamino)uracil

111926. R104590
   4-Amino-5-hydroxymethyl-2-methylpyrimidine + Dihydrostreptomycin 6,3''-bis-phosphate <=> Dihydrostreptomycin 6-phosphate + 4-Amino-2-methyl-5-phosphomethylpyrimidine

111927. R102831
   Dihydrostreptomycin 6-phosphate + Tricalcium phosphate <=> Orthophosphate + Diphosphate + Dihydrostreptomycin

111928. R102832
   Dihydrostreptomycin 6-phosphate + 5-Amino-6-(1-D-ribitylamino)uracil <=> Dihydrostreptomycin + 5-Amino-6-(5'-phospho-D-ribitylamino)uracil

111929. R99292
   Thiamin monophosphate + 5-Amino-6-(5'-phospho-D-ribitylamino)uracil <=> Thiamin diphosphate + 5-Amino-6-(1-D-ribitylamino)uracil

111930. R100296
   D-Arabinose 5-phosphate + 5-Amino-6-(1-D-ribitylamino)uracil <=> 5-Amino-6-(5'-phospho-D-ribitylamino)uracil + L-Arabinose

111931. R100477
   Streptidine 6-phosphate + 5-Amino-6-(1-D-ribitylamino)uracil <=> Streptidine + 5-Amino-6-(5'-phospho-D-ribitylamino)uracil

111932. R100812
   Streptomycin 6-phosphate + 5-Amino-6-(1-D-ribitylamino)uracil <=> Streptomycin + 5-Amino-6-(5'-phospho-D-ribitylamino)uracil

111933. R101956
   Nicotinate D-ribonucleotide + 5-Amino-6-(1-D-ribitylamino)uracil <=> 5-Amino-6-(5'-phospho-D-ribitylamino)uracil + Nicotinate D-ribonucleoside

111934. R102386
   Phytic acid + 5-Amino-6-(5'-phospho-D-ribitylamino)uracil <=> 5-Amino-6-(1-D-ribitylamino)uracil + 1-Diphosinositol pentakisphosphate

111935. R103358
   alpha-D-Glucose 1,6-bisphosphate + 5-Amino-6-(1-D-ribitylamino)uracil <=> D-Glucose 6-phosphate + 5-Amino-6-(5'-phospho-D-ribitylamino)uracil

111936. R104790
   Dihydrostreptomycin 3'alpha,6-bisphosphate + 5-Amino-6-(1-D-ribitylamino)uracil <=> Dihydrostreptomycin 3'alpha-phosphate + 5-Amino-6-(5'-phospho-D-ribitylamino)uracil

111937. R104780
   Dihydrostreptomycin 3'alpha,6-bisphosphate + 5-Hydroxymethyldeoxycytidylate <=> Dihydrostreptomycin 3'alpha-phosphate + 2'-Deoxy-5-hydroxymethylcytidine-5'-diphosphate

111938. R104782
   Dihydrostreptomycin 3'alpha,6-bisphosphate + 5-(2-Hydroxyethyl)-4-methylthiazole <=> 4-Methyl-5-(2-phosphoethyl)thiazole + Dihydrostreptomycin 3'alpha-phosphate

111939. R105183
   1D-myo-Inositol 1,3,4,5,6-pentakisphosphate + 5-(2-Hydroxyethyl)-4-methylthiazole <=> 4-Methyl-5-(2-phosphoethyl)thiazole + 1D-myo-Inositol 1,3,4,6-tetrakisphosphate

111940. R105184
   1D-myo-Inositol 1,3,4,5,6-pentakisphosphate + 5-(2-Hydroxyethyl)-4-methylthiazole <=> 4-Methyl-5-(2-phosphoethyl)thiazole + 1D-myo-Inositol 3,4,5,6-tetrakisphosphate

111941. R105339
   2-Dehydro-3-deoxy-6-phospho-D-galactonate + 5-(2-Hydroxyethyl)-4-methylthiazole <=> 2-Dehydro-3-deoxy-D-gluconate + 4-Methyl-5-(2-phosphoethyl)thiazole

111942. R105336
   2-Dehydro-3-deoxy-6-phospho-D-galactonate + Deoxynucleoside diphosphate <=> 2-Dehydro-3-deoxy-D-gluconate + Deoxynucleoside triphosphate

111943. R105337
   2-Dehydro-3-deoxy-6-phospho-D-galactonate + 5-Hydroxymethyldeoxycytidylate <=> 2-Dehydro-3-deoxy-D-gluconate + 2'-Deoxy-5-hydroxymethylcytidine-5'-diphosphate

111944. R105340
   2-Dehydro-3-deoxy-6-phospho-D-galactonate + 4-Amino-2-methyl-5-phosphomethylpyrimidine <=> 2-Dehydro-3-deoxy-D-gluconate + 2-Methyl-4-amino-5-hydroxymethylpyrimidine diphosphate

111945. R105342
   2-Dehydro-3-deoxy-6-phospho-D-galactonate + N6-(delta2-Isopentenyl)-adenosine 5'-monophosphate <=> 2-Dehydro-3-deoxy-D-gluconate + Isopentenyladenosine-5'-diphosphate

111946. R104787
   Dihydrostreptomycin 3'alpha,6-bisphosphate + N6-(delta2-Isopentenyl)-adenosine 5'-monophosphate <=> Dihydrostreptomycin 3'alpha-phosphate + Isopentenyladenosine-5'-diphosphate

111947. R105198
   1D-myo-Inositol 1,3,4,5,6-pentakisphosphate + N6-(delta2-Isopentenyl)-adenosine 5'-monophosphate <=> 1D-myo-Inositol 1,3,4,6-tetrakisphosphate + Isopentenyladenosine-5'-diphosphate

111948. R105199
   1D-myo-Inositol 1,3,4,5,6-pentakisphosphate + N6-(delta2-Isopentenyl)-adenosine 5'-monophosphate <=> 1D-myo-Inositol 3,4,5,6-tetrakisphosphate + Isopentenyladenosine-5'-diphosphate

111949. R105506
   1-Guanidino-1-deoxy-scyllo-inositol 4-phosphate + N6-(delta2-Isopentenyl)-adenosine 5'-monophosphate <=> 1-Guanidino-1-deoxy-scyllo-inositol + Isopentenyladenosine-5'-diphosphate

111950. R105551
   2-Amino-4-hydroxy-6-hydroxymethyl-7,8-dihydropteridine + Isopentenyladenosine-5'-diphosphate <=> 2-Amino-7,8-dihydro-4-hydroxy-6-(diphosphooxymethyl)pteridine + Isopentenyl adenosine

111951. R105563
   2,5-Diamino-6-(5-phospho-D-ribosylamino)pyrimidin-4(3H)-one + Isopentenyladenosine-5'-diphosphate <=> 2,5-Diaminopyrimidine nucleoside triphosphate + Isopentenyl adenosine

111952. R105648
   XDP + Isopentenyl adenosine <=> Xanthosine + Isopentenyladenosine-5'-diphosphate

111953. R105822
   dIDP + Isopentenyl adenosine <=> Deoxyinosine + Isopentenyladenosine-5'-diphosphate

111954. R106390
   3'-AMP + N6-(delta2-Isopentenyl)-adenosine 5'-monophosphate <=> Adenosine + Isopentenyladenosine-5'-diphosphate

111955. R106574
   3'-UMP + N6-(delta2-Isopentenyl)-adenosine 5'-monophosphate <=> Uridine + Isopentenyladenosine-5'-diphosphate

111956. R106626
   Phytol + Isopentenyladenosine-5'-diphosphate <=> Phytyl diphosphate + Isopentenyl adenosine

111957. R105784
   XDP + N6-(delta2-Isopentenyl)-adenosine 5'-monophosphate <=> XTP + Isopentenyl adenosine

111958. R106126
   dUDP + N6-(delta2-Isopentenyl)-adenosine 5'-monophosphate <=> dUTP + Isopentenyl adenosine

111959. R106732
   Phytol + N6-(delta2-Isopentenyl)-adenosine 5'-monophosphate <=> Isopentenyl adenosine + Phytyl phosphate

111960. R106772
   Prenol + Isopentenyladenosine-5'-diphosphate <=> Dimethylallyl diphosphate + Isopentenyl adenosine

111961. R106902
   Salicin + N6-(delta2-Isopentenyl)-adenosine 5'-monophosphate <=> Salicin 6-phosphate + Isopentenyl adenosine

111962. R107114
   Sorbose + N6-(delta2-Isopentenyl)-adenosine 5'-monophosphate <=> Sorbose 1-phosphate + Isopentenyl adenosine

111963. R107224
   Geraniol + Isopentenyladenosine-5'-diphosphate <=> Geranyl diphosphate + Isopentenyl adenosine

111964. R107332
   Geraniol + N6-(delta2-Isopentenyl)-adenosine 5'-monophosphate <=> Polyprenyl phosphate + Isopentenyl adenosine

111965. R107662
   Viomycin + N6-(delta2-Isopentenyl)-adenosine 5'-monophosphate <=> O-Phosphoviomycin + Isopentenyl adenosine

111966. R107789
   Galactose + N6-(delta2-Isopentenyl)-adenosine 5'-monophosphate <=> Aldohexose 6-phosphate + Isopentenyl adenosine

111967. R108211
   Threonate + N6-(delta2-Isopentenyl)-adenosine 5'-monophosphate <=> 4-Phospho-D-erythronate + Isopentenyl adenosine

111968. R108345
   Destomysin + N6-(delta2-Isopentenyl)-adenosine 5'-monophosphate <=> 7''-O-Phosphohygromycin + Isopentenyl adenosine

111969. R108647
   Nebularine + N6-(delta2-Isopentenyl)-adenosine 5'-monophosphate <=> Purine mononucleotide + Isopentenyl adenosine

111970. R108784
   Ribostamycin + N6-(delta2-Isopentenyl)-adenosine 5'-monophosphate <=> Isopentenyl adenosine + 5''-Phosphoribostamycin

111971. R109248
   D-Hamamelose + N6-(delta2-Isopentenyl)-adenosine 5'-monophosphate <=> D-Hamamelose 2(1)-phosphate + Isopentenyl adenosine

111972. R109525
   D-Erythrulose + N6-(delta2-Isopentenyl)-adenosine 5'-monophosphate <=> Erythrulose 1-phosphate + Isopentenyl adenosine

111973. R109526
   D-Erythrulose + N6-(delta2-Isopentenyl)-adenosine 5'-monophosphate <=> D-Erythrulose 4-phosphate + Isopentenyl adenosine

111974. R109906
   Sedoheptulose + N6-(delta2-Isopentenyl)-adenosine 5'-monophosphate <=> Isopentenyl adenosine + alpha-D-Sedoheptulopyranose 7-phosphate

111975. R110069
   (5')ppPur-mRNA + N6-(delta2-Isopentenyl)-adenosine 5'-monophosphate <=> Isopentenyl adenosine + 5'-Triphospho-[mRNA]

111976. R110311
   2-Acylglycerol + N6-(delta2-Isopentenyl)-adenosine 5'-monophosphate <=> 2-Acyl-sn-glycerol 3-phosphate + Isopentenyl adenosine

111977. R110453
   Deoxynucleoside + Isopentenyladenosine-5'-diphosphate <=> Deoxynucleoside diphosphate + Isopentenyl adenosine

111978. R110794
   O-Alkylglycerone + N6-(delta2-Isopentenyl)-adenosine 5'-monophosphate <=> O-Alkylglycerone phosphate + Isopentenyl adenosine

111979. R110828
   3'-Ribonucleotide + Isopentenyl adenosine <=> Nucleoside + N6-(delta2-Isopentenyl)-adenosine 5'-monophosphate

111980. R109017
   Reduced FMN|FMNH2| + N6-(delta2-Isopentenyl)-adenosine 5'-monophosphate <=> Reduced riboflavin + Isopentenyladenosine-5'-diphosphate

111981. R110426
   5'-Phospho-DNA + N6-(delta2-Isopentenyl)-adenosine 5'-monophosphate <=> DNA + Isopentenyladenosine-5'-diphosphate

111982. R110881
   3'-Ribonucleotide + N6-(delta2-Isopentenyl)-adenosine 5'-monophosphate <=> Nucleoside + Isopentenyladenosine-5'-diphosphate

111983. R111063
   Sucrose 6'-phosphate + N6-(delta2-Isopentenyl)-adenosine 5'-monophosphate <=> Sucrose + Isopentenyladenosine-5'-diphosphate

111984. R111251
   (Glycerophosphate)n + N6-(delta2-Isopentenyl)-adenosine 5'-monophosphate <=> Glycerophosphoglycerol + Isopentenyladenosine-5'-diphosphate

111985. R111433
   Sorbose 1-phosphate + N6-(delta2-Isopentenyl)-adenosine 5'-monophosphate <=> Sorbose + Isopentenyladenosine-5'-diphosphate

111986. R107075
   Sorbose + Streptomycin 3''-phosphate <=> Streptomycin + Sorbose 1-phosphate

111987. R107077
   Sorbose + D-Galactosamine 1-phosphate <=> D-Glucosamine + Sorbose 1-phosphate

111988. R107080
   Sorbose + 2-Deoxystreptamine phospahte <=> 2-Deoxystreptamine + Sorbose 1-phosphate

111989. R106101
   dUDP + 2-Deoxystreptamine phospahte <=> dUTP + 2-Deoxystreptamine

111990. R106110
   dUDP + 2-Deoxystreptamine 4-phosphate <=> dUTP + 2-Deoxystreptamine

111991. R106468
   3'-AMP + 2-Deoxystreptamine phospahte <=> Adenosine 3',5'-bisphosphate + 2-Deoxystreptamine

111992. R106471
   3'-AMP + 2-Deoxystreptamine 4-phosphate <=> Adenosine 3',5'-bisphosphate + 2-Deoxystreptamine

111993. R106881
   Salicin + 2-Deoxystreptamine phospahte <=> 2-Deoxystreptamine + Salicin 6-phosphate

111994. R106887
   Salicin + 2-Deoxystreptamine 4-phosphate <=> 2-Deoxystreptamine + Salicin 6-phosphate

111995. R107089
   Sorbose + 2-Deoxystreptamine 4-phosphate <=> 2-Deoxystreptamine + Sorbose 1-phosphate

111996. R107304
   Geraniol + 2-Deoxystreptamine phospahte <=> Polyprenyl phosphate + 2-Deoxystreptamine